One subsystem of AGORA 1.03 Ruminococcus flavefaciens FD-1, a genome-scale metabolic model of Ruminococcus flavefaciens FD-1: 18 reactions and 2 genes.

1. Hydrolysis of L-alanyl-L-aspartate
   L-alanyl-L-aspartate + H2O <=> L-alanine + L-aspartate(1-)  (cytosol)
   Genes: ((g.2724.peg.234)) or ((g.2724.peg.573))

2. Hydrolysis of L-alanyl-L-glutamine
   L-alanyl-L-glutamine + H2O <=> L-alanine + L-glutamine  (cytosol)
   Genes: ((g.2724.peg.234)) or ((g.2724.peg.573))

3. Hydrolysis of L-alanyl-L-glutamate
   L-alanyl-L-glutamate + H2O <=> L-alanine + L-glutamate(1-)  (cytosol)
   Genes: ((g.2724.peg.234)) or ((g.2724.peg.573))

4. Hydrolysis of L-alanylglycine
   L-alanylglycine + H2O <=> L-alanine + Glycine  (cytosol)
   Genes: ((g.2724.peg.234)) or ((g.2724.peg.573))

5. Hydrolysis of L-alanyl-L-histidine
   L-alanyl-L-histidine + H2O <=> L-alanine + L-histidine  (cytosol)
   Genes: ((g.2724.peg.234)) or ((g.2724.peg.573))

6. Hydrolysis of L-alanyl-L-leucine
   L-alanyl-L-leucine + H2O <=> L-alanine + L-leucine  (cytosol)
   Genes: ((g.2724.peg.234)) or ((g.2724.peg.573))

7. Hydrolysis of L-alanyl-L-threonine
   L-alanyl-L-threonine + H2O <=> L-alanine + L-threonine  (cytosol)
   Genes: ((g.2724.peg.234)) or ((g.2724.peg.573))

8. Hydrolysis of L-methionyl-L-alanine
   H2O + L-methionyl-L-alanine <=> L-alanine + L-methionine  (cytosol)
   Genes: ((g.2724.peg.234)) or ((g.2724.peg.573))

9. Hydrolysis of Glycyl-L-methionine
   Glycyl-L-methionine + H2O <=> Glycine + L-methionine  (cytosol)
   Genes: ((g.2724.peg.234)) or ((g.2724.peg.573))

10. Hydrolysis of Glycyl-L-asparagine
   Glycyl-L-asparagine + H2O <=> L-asparagine + Glycine  (cytosol)
   Genes: ((g.2724.peg.234)) or ((g.2724.peg.573))

11. Hydrolysis of Glycyl-L-aspartate
   Glycyl-L-aspartate + H2O <=> L-aspartate(1-) + Glycine  (cytosol)
   Genes: ((g.2724.peg.234)) or ((g.2724.peg.573))

12. Hydrolysis of Glycyl-L-glutamine
   Glycyl-L-glutamine + H2O <=> L-glutamine + Glycine  (cytosol)
   Genes: ((g.2724.peg.234)) or ((g.2724.peg.573))

13. Hydrolysis of Glycyl-L-glutamate
   Glycyl-L-glutamate + H2O <=> L-glutamate(1-) + Glycine  (cytosol)
   Genes: ((g.2724.peg.234)) or ((g.2724.peg.573))

14. Hydrolysis of Glycylleucine, EC 3.4.11.2
   Glycylleucine + H2O <=> Glycine + L-leucine  (cytosol)
   Genes: ((g.2724.peg.234)) or ((g.2724.peg.573))

15. Hydrolysis of Glycylphenylalanine, EC 3.4.11.2, 3.4.13
   Glycylphenylalanine + H2O <=> Glycine + L-phenylalanine  (cytosol)
   Genes: ((g.2724.peg.234)) or ((g.2724.peg.573))

16. Hydrolysis of Prolylglycine, EC 3.4.13.18
   Glycylproline + H2O <=> Glycine + L-proline  (cytosol)
   Genes: ((g.2724.peg.234)) or ((g.2724.peg.573))

17. Hydrolysis of Glycyl-L-tyrosine
   Glycyl-L-tyrosine + H2O <=> Glycine + L-tyrosine  (cytosol)
   Genes: ((g.2724.peg.234)) or ((g.2724.peg.573))

18. Gly-Cys aminopeptidase
   Gly-Cys + H2O => L-cysteine + Glycine  (cytosol)
   Genes: ((g.2724.peg.234)) or ((g.2724.peg.573))

Subsystem: Peptide metabolism